One subsystem of KBase model GCF_000294515.1, a genome-scale metabolic model of Nocardiopsis alba ATCC BAA-2165: 7 reactions and 20 genes.
The model file names no subsystems; reactions are grouped by the subsystem or pathway that their identifiers have in BiGG, VMH, KEGG or MetaCyc, so a group may be only a fragment of its pathway.

1. (S)-3-Hydroxybutanoyl-CoA:NAD+ oxidoreductase, EC 1.1.1.211, 1.1.1.35
   NAD + (S)-3-Hydroxybutyryl-CoA ⇌ NADH + H+ + Acetoacetyl-CoA  (cytosol)
   Genes: B005_RS02745 and B005_RS14600 and B005_RS23325 and B005_RS24200

2. Acetyl-CoA:acetyl-CoA C-acetyltransferase, EC 2.3.1.9
   2 Acetyl-CoA ⇌ CoA + Acetoacetyl-CoA  (cytosol)
   Genes: (B005_RS13040 and B005_RS06030 and B005_RS14625 and B005_RS24195) or (B005_RS23335 and B005_RS06030 and B005_RS14625 and B005_RS13040)

3. acyl-CoA dehydrogenase (octanoyl-CoA)
   NADH + H+ + (2E)-Octenoyl-CoA → NAD + Octanoyl-CoA  (cytosol)
   Genes: B005_RS23970 and B005_RS06040 and B005_RS11020

4. acyl-CoA dehydrogenase (tetradecanoyl-CoA)
   NADH + H+ + (2E)-Tetradecenoyl-CoA → NAD + Myristoyl-CoA  (cytosol)
   Genes: B005_RS23970 and B005_RS06040 and B005_RS11020

5. (S)-3-Hydroxybutanoyl-CoA 3-epimerase, EC 5.1.2.3
   (S)-3-Hydroxybutyryl-CoA ⇌ (R)-3-Hydroxybutanoyl-CoA  (cytosol)
   Genes: B005_RS24200

6. (S)-3-Hydroxybutanoyl-CoA hydro-lyase, EC 4.2.1.-, 4.2.1.17, 4.2.1.55
   (S)-3-Hydroxybutyryl-CoA ⇌ H2O + Crotonyl-CoA  (cytosol)
   Genes: B005_RS01215 and B005_RS24200 and B005_RS23320 and B005_RS12485 and B005_RS23330 and B005_RS14130 and B005_RS24020 and B005_RS02150

7. Butanoyl-CoA:oxygen 2-oxidoreductase, EC 1.3.3.6, 1.3.8.1, 1.3.99.-
   Crotonyl-CoA + FADH2 → FAD + H+ + Butyryl-CoA  (cytosol)
   Genes: B005_RS01015

Genes: B005_RS02745, B005_RS14600, B005_RS23325, B005_RS24200, B005_RS13040, B005_RS06030, B005_RS14625, B005_RS24195, B005_RS23335, B005_RS23970, B005_RS06040, B005_RS11020, B005_RS01015, B005_RS01215, B005_RS23320, B005_RS12485, B005_RS23330, B005_RS14130, B005_RS24020, B005_RS02150

Subsystem: Fatty Acid Degradation